One subsystem of tarmodelcandida (hongzhonglu/AlphaGEM), a genome-scale metabolic model of an organism or community that the file does not name: 12 reactions and 11 genes.

- D-ribulose 5-phosphate → 2-hydroxy-3-oxobutyl phosphate + formate + H+ in the cytosol. 3,4-dihydroxy-2-butanone-4-phosphate synthase (EC 4.1.99.12), encoded by Q5A3V6. PMID 12595523. KEGG R07281; MetaNetX MNXR97178.
- 2-hydroxy-3-oxobutyl phosphate + 5-amino-6-(D-ribitylamino)uracil → 6,7-dimethyl-8-(1-D-ribityl)lumazine + H+ + 2 H2O + phosphate in the cytosol. riboflavin synthase (EC 2.5.1.78), encoded by A0A1D8PDK6. KEGG R04457; MetaNetX MNXR97501. model.S(601,738) curated (PR #222)
- 2 6,7-dimethyl-8-(1-D-ribityl)lumazine + H+ → 5-amino-6-(D-ribitylamino)uracil + riboflavin in the cytosol. riboflavin synthase (EC 2.5.1.9), encoded by A0A1D8PP67. KEGG R00066; MetaNetX MNXR103430. model.S(601,739) curated (PR #222)
- ATP + riboflavin → ADP + FMN + H+ in the cytosol. riboflavin kinase (EC 2.7.1.26), encoded by Q5A015. KEGG R00549; MetaNetX MNXR103429.
- ATP + FMN + H+ → diphosphate + FAD in the cytosol. FMN adenylyltransferase (EC 2.7.7.2), encoded by A0A1D8PED9. KEGG R00161; MetaNetX MNXR95501.
- GTP + 3 H2O → 2,5-diamino-4-hydroxy-6-(5-phosphoribosylamino)pyrimidine + diphosphate + formate + 2 H+ in the cytosol. GTP cyclohydrolase II (EC 3.5.4.25), encoded by Q5A1Y2. KEGG R00425; MetaNetX MNXR100455.
- 2,5-diamino-4-hydroxy-6-(5-phosphoribosylamino)pyrimidine + H+ + NADPH → 2,5-diamino-6-(5-phosphono)ribitylamino-4(3H)-pyrimidinone + NADP(+) in the cytosol. 2,5-diamino-6-ribosylamino-4(3H)-pyrimidinone 5'-phosphate reductase (NADPH) (EC 1.1.1.302), encoded by A0A1D8PFH0. PMID 9068650. KEGG R09376; MetaNetX MNXR112804.
- 2,5-diamino-6-(5-phosphono)ribitylamino-4(3H)-pyrimidinone + H+ + H2O → 5-amino-6-(5-phosphoribitylamino)uracil + ammonium in the cytosol. 2,5-diamino-6-ribitylamino-4(3H)-pyrimidinone 5'-phosphate deaminase (EC 3.5.4.26, 5.4.99.28), encoded by A0A1D8PND6. PMID 9068650. KEGG R09377; MetaNetX MNXR112805. KEGG ID curated (PR #220)
- 5-amino-6-(5-phosphoribitylamino)uracil + H2O → 5-amino-6-(D-ribitylamino)uracil + phosphate in the cytosol. pyrimidine phosphatase, no gene assigned. KEGG R07280; MetaNetX MNXR96145.
- ATP + riboflavin → ADP + FMN + H+ in the mitochondrion. riboflavin kinase (EC 2.7.1.26), encoded by Q5A015. KEGG R00549; MetaNetX MNXR103429.
- ATP + FMN + H+ → diphosphate + FAD in the mitochondrion. FMN adenylyltransferase, encoded by A0A1D8PED9. KEGG R00161; MetaNetX MNXR95501.
- FMN + H2O → phosphate + riboflavin in the extracellular space. acid phosphatase (secreted) (EC 3.1.3.2), encoded by Q59UY6 and A0A1D8PS71 and Q5AMR2 and Q59UY6 and Q5AMR2 and A0A1D8PS71 and Q59UY6 and A0A1D8PS71 and Q5AMR2 and Q59UY6 and A0A1D8PS71 and Q5AMR2. PMID 13405892. KEGG R00548; MetaNetX MNXR95393.

Genes: A0A1D8PND6, A0A1D8PFH0, Q5A3V6, A0A1D8PED9, Q5A1Y2, Q5A015, A0A1D8PDK6, A0A1D8PP67, Q59UY6, A0A1D8PS71, Q5AMR2

Subsystem: Riboflavin metabolism